# Bacterial secretion system - Chlamydia trachomatis IU824
KEGG pathway ctri03070
Organism: Chlamydia trachomatis IU824 (Prokaryotes > Bacteria > Chlamydiota > Chlamydia)
Projected from a reference pathway through KEGG orthologs, so not all of it need apply to this organism.
Class: Environmental Information Processing > Membrane transport

Genes
- BN197_6841: Type III secretion structural protein (outer membrane ring) [K03219]
- lcrE (BN197_0901): low calcium response protein E (TTSS effector protein) [K04058]
- sctJ (BN197_5671): type III secretion system protein, membrane component [K03222]
- sctR (BN197_5701): type III secretion system, membrane protein [K03226]
- sctS (BN197_5711): type III secretion system, membrane protein [K03227]
- sctT (BN197_5721): type III secretion system, membrane protein [K03228]
- sctU (BN197_0921): type III secretion system inner membrane protein [K03229]
- lcrD (BN197_0911): low calcium response protein D (predicted to be part of the TTSS apparatus) [K03230]
- sctN (BN197_6791): ATP synthase (predicted TTSS protein) [K03224; EC 7.4.2.8]
- sctL (BN197_5691): type III secretion system protein [K03223]
- gspD (BN197_5801): general secretion pathway protein D [K02453]
- gspF (BN197_5781): general secretion pathway protein F [K02455]
- gspE (BN197_5791): general secretion pathway protein E [K02454; EC 7.4.2.8]
- secF (BN197_4551): protein translocase (secFG fusion protein) [K12257]
- secE (BN197_3211): protein translocase subunit [K03073]
- secG (BN197_3551): preprotein translocase [K03075]
- secY (BN197_5181): protein translocase subunit [K03076]
- BN197_7511: preprotein translocase [K03210]
- oxaA (BN197_2511): inner membrane protein [K03217]
- secA (BN197_7111): preprotein translocase subunit [K03070; EC 7.4.2.8]
- ftsY (BN197_8331): Cell Division Protein [K03110]
- ffh (BN197_0251): signal recognition particle, subunit FFH/SRP54 [K03106; EC 3.6.5.4]
